Folate biosynthesis in Corynebacterium argentoratense DSM 44202
Subsystem of 1348662.3 (emmamglass/Bacterial_Pathogens_GENRE_Database), a genome-scale metabolic model of Corynebacterium argentoratense DSM 44202. It holds 14 reactions and 10 genes.
The model file names no subsystems; reactions are grouped by the subsystem or pathway that their identifiers have in BiGG, VMH, KEGG or MetaCyc, so a group may be only a fragment of its pathway.
The model names genes by KEGG entries, such as caz:CARG_08715. These are probably homologs, not this organism's own genes.

- Dihydroneopterin <-> Glycolaldehyde + 6-hydroxymethyl dihydropterin in the cytosol. Dihydroneopterin Aldolase (EC 4.1.2.25), encoded by caz:CARG_08715.
- ABEE + 6-hydroxymethyl dihydropterin <-> H2O + Dihydropteroate in the cytosol. 2-Amino-4-hydroxy-6-hydroxymethyl-7,8-dihydropteridine:4- (EC 2.5.1.15), encoded by caz:CARG_08720.
- Dihydropteroate + ATP + L-Glutamate -> Dihydrofolate + ADP + Phosphate + H+ in the cytosol. 7,8-dihydrofolate synthetase (EC 6.3.2.12, 6.3.2.17), encoded by caz:CARG_07550.
- ATP + 6-hydroxymethyl dihydropterin <-> AMP + 2 H+ + 2-Amino-4-hydroxy-6-hydroxymethyl-7-8-dihydropteridinediphosphate in the cytosol. 2-amino-4-hydroxy-6-hydroxymethyldihydropteridine diphosphokinase (EC 2.7.6.3), encoded by caz:CARG_08710.
- 2-Amino-4-hydroxy-6-hydroxymethyl-7-8-dihydropteridinediphosphate + ABEE -> PPi + Dihydropteroate in the cytosol. (2-amino-4-hydroxy-7,8-dihydropteridin-6-yl)methyl-diphosphate:4-aminobenzoate 2-amino-4-hydroxydihydropteridine-6-methenyltransferase (EC 2.5.1.15), encoded by caz:CARG_08720.
- H2O + GTP -> Formamidopyrimidine nucleoside triphosphate + H+ in the cytosol. Gtp 8,9-Hydrolase (EC 3.5.4.16), encoded by fmo:C4N19_01830 or caz:CARG_08725.
- H2O + Formamidopyrimidine nucleoside triphosphate <-> 2,5-Diaminopyrimidine nucleoside triphosphate + Formate + H+ in the cytosol. Formamidopyrimidine Nucleoside Triphosphate Amidohydrolase (EC 3.5.4.16), encoded by fmo:C4N19_01830 or caz:CARG_08725.
- 2,5-Diaminopyrimidine nucleoside triphosphate <-> 2,5-Diamino-6-(5'-triphosphoryl-3',4'-trihydroxy-2'-oxopentyl)- amino-4-oxopyrimidine in the cytosol. 2,5-Diaminopyrimidine Nucleoside Triphosphate Mutase (EC 3.5.4.16), encoded by fmo:C4N19_01830 or caz:CARG_08725.
- 2,5-Diamino-6-(5'-triphosphoryl-3',4'-trihydroxy-2'-oxopentyl)- amino-4-oxopyrimidine -> 7,8-Dihydroneopterin 3'-triphosphate + H2O in the cytosol. 2-Amino-4-Hydroxy-6-(Erythro-1,2,3-Trihydroxypropyl) Dihydropteridine Triphosphate Hydrolase (EC 3.5.4.16), encoded by fmo:C4N19_01830 or caz:CARG_08725.
- L-Glutamine + Chorismate <-> L-Glutamate + ADC in the cytosol. Aminodeoxychorismate Synthase (EC 2.6.1.85), encoded by cdz:CD31A_1793 or caz:CARG_02330.
- ATP + L-Glutamate + Tetrahydrofolate <-> THF-L-glutamate + ADP + Phosphate + H+ in the cytosol. Folylpolyglutamate synthase (EC 6.3.2.17), encoded by caz:CARG_07550.
- ATP + L-Glutamate <-> ADP + Phosphate + THF-L-glutamate in the cytosol. Tetrahydrofolyl-[Glu](n):L-glutamate gamma-ligase (ADP-forming) (EC 6.3.2.17), encoded by caz:CARG_07550.
- ADC -> ABEE + Pyruvate + H+ in the cytosol. Aminodeoxychorismate Lyase (EC 4.1.3.38), encoded by caz:CARG_08425.
- 2 NADP + Base Q <-> 7-Cyano-7-deazaguanine + 2 NADPH + 3 H+ in the cytosol. 7-Aminomethyl-7-Carbaguanine:Nadp+ Oxidoreductase (EC 1.7.1.13), encoded by lfa:LFA_3198.